One subsystem of 2702.348 (emmamglass/Gardnerella-Interactions), a genome-scale metabolic model of Gardnerella vaginalis: 6 reactions and 10 genes.
The model file names no subsystems; reactions are grouped by the subsystem or pathway that their identifiers have in BiGG, VMH, KEGG or MetaCyc, so a group may be only a fragment of its pathway.
Identifiers like pib:BBD41_28965 are KEGG genes, often of other species, which seem to stand in for this genome's matching genes.

- H2O + Acetylphosphate -> Phosphate + Acetate + H+ in the cytosol. Acylphosphatase (EC 3.6.1.7), encoded by lsj:LSJ_0571c.
- (R)-S-Lactoylglutathione + H2O <-> GSH + D-Lactate + H+ in the cytosol. Glyoxalase Ii (EC 3.1.2.6), encoded by haxi:HAALTHF_35130n or pib:BBD41_28965 or pfac:PFJ30894_01817.
- (R)-S-Lactoylglutathione <-> 2-Oxopropanal + GSH in the cytosol. (R)-S-Lactoylglutathione methylglyoxal-lyase (isomerizing) (EC 4.4.1.5), encoded by lor:AYI71_00765.
- NAD + D-Lactate <-> NADH + Pyruvate + H+ in the cytosol. D-Lactate Dehydrogenase (EC 1.1.1.28), encoded by lor:AYI71_04275 or lrt:LRI_0357 or lrt:LRI_0301.
- NTP + Pyruvate <-> NDP + Phosphoenolpyruvate + H+ in the cytosol. NTP:pyruvate O2-phosphotransferase (EC 2.7.1.40), encoded by lre:Lreu_0751.
- NAD + L-Malate <-> NADH + CO2 + Pyruvate in the cytosol. 'malic' enzyme (EC 1.1.1.38, 1.1.1.39), encoded by cac:CA_C1589.

Genes: lre:Lreu_0751, lsj:LSJ_0571c, haxi:HAALTHF_35130n, pib:BBD41_28965, pfac:PFJ30894_01817, lor:AYI71_00765, lor:AYI71_04275, lrt:LRI_0357, lrt:LRI_0301, cac:CA_C1589

Subsystem: Pyruvate metabolism